Pathway: Tryptophan metabolism - Fusobacterium vincentii 3_1_27
KEGG pathway fnt00380
Organism: Fusobacterium vincentii 3_1_27 (Prokaryotes > Bacteria > Fusobacteriota > Fusobacterium)
Projected from a reference pathway through KEGG orthologs, so not all of it need apply to this organism.
Only part of this genome's gene assignments is listed here.
Class: Metabolism > Amino acid metabolism

[Reactions]
- L-Tryptophan => Indole. L-Tryptophan + H2O <=> Indole + Pyruvate + Ammonia (R00673, EC 4.1.99.1). Catalysed by tryptophanase: HMPREF0405_01771.
- Indole-3-acetaldehyde => Indole-3-acetate. Indole-3-acetaldehyde + NAD+ + H2O <=> Indole-3-acetate + NADH + H+ (R02678, EC 1.2.1.3). Catalysed by aldehyde dehydrogenase (NAD+): HMPREF0405_01251.
- Acetoacetyl-CoA => Acetyl-CoA. 2 Acetyl-CoA <=> CoA + Acetoacetyl-CoA (R00238, EC 2.3.1.9). Catalysed by acetyl-CoA C-acetyltransferase: HMPREF0405_01215.
- 5-Hydroxyindoleacetaldehyde => 5-Hydroxyindoleacetate. 5-Hydroxyindoleacetaldehyde + NAD+ + H2O <=> 5-Hydroxyindoleacetate + H+ + NADH (R04903, EC 1.2.1.3). Catalysed by aldehyde dehydrogenase (NAD+): HMPREF0405_01251.
